Pinene, camphor and geraniol degradation - Yersinia pseudotuberculosis YPIII (serotype O:3)
KEGG pathway ypy00907
Organism: Yersinia pseudotuberculosis YPIII (serotype O:3) (Prokaryotes > Bacteria > Enterobacteria > Yersinia)
The steps and any description are KEGG's general ones. This genome's genes are matched to them by orthology.
Class: Metabolism > Metabolism of terpenoids and polyketides

Reactions:
7-Methyl-3-oxo-6-octenoyl-CoA => 5-Methylhex-4-enoyl-CoA. 7-Methyl-3-oxo-6-octenoyl-CoA + CoA <=> 5-Methylhex-4-enoyl-CoA + Acetyl-CoA (R08091, EC 2.3.1.16). Catalysed by acetyl-CoA acyltransferase: YPK_1508, YPK_3934.
(2E)-5-Methylhexa-2,4-dienoyl-CoA => 3-Hydroxy-5-methylhex-4-enoyl-CoA. (2E)-5-Methylhexa-2,4-dienoyl-CoA + H2O <=> 3-Hydroxy-5-methylhex-4-enoyl-CoA (R08093, EC 4.2.1.17). Catalysed by 3-hydroxyacyl-CoA dehydrogenase / enoyl-CoA hydratase / 3-hydroxybutyryl-CoA epimerase: YPK_1509; 3-hydroxyacyl-CoA dehydrogenase / enoyl-CoA hydratase / 3-hydroxybutyryl-CoA epimerase / enoyl-CoA isomerase: YPK_3933.
3-Hydroxy-5-methylhex-4-enoyl-CoA => 5-Methyl-3-oxo-4-hexenoyl-CoA. 3-Hydroxy-5-methylhex-4-enoyl-CoA + NAD+ <=> 5-Methyl-3-oxo-4-hexenoyl-CoA + NADH + H+ (R08094, EC 1.1.1.35). Catalysed by 3-hydroxyacyl-CoA dehydrogenase / enoyl-CoA hydratase / 3-hydroxybutyryl-CoA epimerase: YPK_1509; 3-hydroxyacyl-CoA dehydrogenase / enoyl-CoA hydratase / 3-hydroxybutyryl-CoA epimerase / enoyl-CoA isomerase: YPK_3933.
5-Methyl-3-oxo-4-hexenoyl-CoA => 3-Methylcrotonyl-CoA. 5-Methyl-3-oxo-4-hexenoyl-CoA + CoA <=> 3-Methylcrotonyl-CoA + Acetyl-CoA (R08095, EC 2.3.1.16). Catalysed by acetyl-CoA acyltransferase: YPK_1508, YPK_3934.
cis-2-Methyl-5-isopropylhexa-2,5-dienoyl-CoA => 3-Hydroxy-2,6-dimethyl-5-methylene-heptanoyl-CoA. cis-2-Methyl-5-isopropylhexa-2,5-dienoyl-CoA + H2O <=> 3-Hydroxy-2,6-dimethyl-5-methylene-heptanoyl-CoA (R06411, EC 4.2.1.17). Catalysed by 3-hydroxyacyl-CoA dehydrogenase / enoyl-CoA hydratase / 3-hydroxybutyryl-CoA epimerase: YPK_1509; 3-hydroxyacyl-CoA dehydrogenase / enoyl-CoA hydratase / 3-hydroxybutyryl-CoA epimerase / enoyl-CoA isomerase: YPK_3933.
trans-2-Methyl-5-isopropylhexa-2,5-dienoyl-CoA => 3-Hydroxy-2,6-dimethyl-5-methylene-heptanoyl-CoA. trans-2-Methyl-5-isopropylhexa-2,5-dienoyl-CoA + H2O <=> 3-Hydroxy-2,6-dimethyl-5-methylene-heptanoyl-CoA (R06412, EC 4.2.1.17). Catalysed by 3-hydroxyacyl-CoA dehydrogenase / enoyl-CoA hydratase / 3-hydroxybutyryl-CoA epimerase: YPK_1509; 3-hydroxyacyl-CoA dehydrogenase / enoyl-CoA hydratase / 3-hydroxybutyryl-CoA epimerase / enoyl-CoA isomerase: YPK_3933.
